A KEGG organism pathway
Organism: Shinella sp. XGS7 (Prokaryotes > Bacteria > Alphaproteobacteria > Shinella)
Genes are placed on KEGG's reference pathway by orthology. The organism may not use every step.
Only part of this genome's gene assignments is listed here.

## Interactions and regulation (reference wiring, genes placed by orthology)
- Orthophosphate is linked to phoR (relation type not given).
- phoR activates phoB by phosphorylation.
- creC activates creB by phosphorylation.
- kdpE induces expression of kdpA, kdpB and kdpC.
- LHJ69_05795 [mcp] activates LHJ69_19345 [cheB] by phosphorylation.
- LHJ69_19345 [cheB] inhibits LHJ69_05795 [mcp] by demethylation.
- Succinate/Fumarate is linked to LHJ69_03575 [dctS] (relation type not given).

## Genes
- narH (LHJ69_18010): nitrate reductase / nitrite oxidoreductase, beta subunit [K00371; EC 1.7.5.1, 1.7.99.-]
- narI (LHJ69_18000): nitrate reductase gamma subunit [K00374; EC 1.7.5.1, 1.7.99.-]
- ccoO (LHJ69_13235): cytochrome c oxidase cbb3-type subunit II [K00405]
- ccoP (LHJ69_13245): cytochrome c oxidase cbb3-type subunit III [K00406]
- LHJ69_13240: cbb3-type cytochrome c oxidase subunit 3 [K00407]
- petA (LHJ69_22140): ubiquinol-cytochrome c reductase iron-sulfur subunit [K00411; EC 7.1.1.8]
- cydX (LHJ69_16100): cytochrome bd-I ubiquinol oxidase subunit X [K00424; EC 7.1.1.7]
- LHJ69_08800: acetyl-CoA C-acyltransferase [K00626; EC 2.3.1.9]
- LHJ69_06785: alkaline phosphatase D family protein [K01113; EC 3.1.3.1]
- kdpA (LHJ69_21760): potassium-transporting ATPase potassium-binding subunit [K01546]
- kdpB (LHJ69_21755): potassium-transporting ATPase ATP-binding subunit [K01547; EC 7.2.2.6]
- kdpC (LHJ69_21750): potassium-transporting ATPase KdpC subunit [K01548]
- wecB (LHJ69_21455): UDP-N-acetylglucosamine 2-epimerase (non-hydrolysing) [K01791; EC 5.1.3.14]
- pstS (LHJ69_18420): phosphate transport system substrate-binding protein [K02040]
- dnaA (LHJ69_04025): chromosomal replication initiator protein [K02313]
- flgM (LHJ69_12390): negative regulator of flagellin synthesis FlgM [K02398]
- flgM (LHJ69_16935): negative regulator of flagellin synthesis FlgM [K02398]
- flhC (LHJ69_12200): flagellar transcriptional activator FlhC [K02402]
- flhC (LHJ69_12220): flagellar transcriptional activator FlhC [K02402]
- flhD (LHJ69_12195): flagellar transcriptional activator FlhD [K02403]
- flhD (LHJ69_12215): flagellar transcriptional activator FlhD [K02403]
- LHJ69_12160: flagellin [K02406]
- LHJ69_12165: flagellin [K02406]
- LHJ69_12170: flagellin [K02406]
- LHJ69_17060: hypothetical protein [K02406]
- motA (LHJ69_12230): chemotaxis protein MotA [K02556]
- motA (LHJ69_16945): chemotaxis protein MotA [K02556]
- LHJ69_09665: PAS domain-containing protein [K02668; EC 2.7.13.3]
- LHJ69_05795: methyl-accepting chemotaxis protein [K03406]
- LHJ69_19345: chemotaxis response regulator protein-glutamate methylesterase [K03412; EC 3.1.1.61, 3.5.1.44]
- uraH (LHJ69_21870): 5-hydroxyisourate hydrolase [K07127; EC 3.5.2.17]
- LHJ69_08285: DUF4880 domain-containing protein [K07165]
- phoR (LHJ69_18390): two-component system, OmpR family, phosphate regulon sensor histidine kinase PhoR [K07636; EC 2.7.13.3]
- creC (LHJ69_03845): two-component system, OmpR family, sensor histidine kinase CreC [K07641; EC 2.7.13.3]
- phoB (LHJ69_18395): two-component system, OmpR family, phosphate regulon response regulator PhoB [K07657]
- ompR (LHJ69_12635): two-component system response regulator OmpR [K07659]
- creB (LHJ69_03850): two-component system, OmpR family, catabolic regulation response regulator CreB [K07663]
- kdpE (LHJ69_21730): two-component system, OmpR family, KDP operon response regulator KdpE [K07667]
- ntrC (LHJ69_10990): two-component system, NtrC family, nitrogen regulation response regulator GlnG [K07712]
- LHJ69_00595: c-type cytochrome [K08738]
- LHJ69_10745: TRAP transporter substrate-binding protein [K11688]
- LHJ69_17175: TRAP transporter substrate-binding protein [K11688]
- LHJ69_06420: TRAP transporter small permease [K11689]
- LHJ69_00285: TRAP transporter large permease subunit [K11690]
- LHJ69_10755: TRAP transporter large permease subunit [K11690]
- LHJ69_03575: PAS domain S-box protein [K11711; EC 2.7.13.3]
- LHJ69_18605: TolC family outer membrane protein [K12340]
- LHJ69_00145: sulfoxide reductase heme-binding subunit YedZ [K17247]

This pathway is Two-component system - Shinella sp. XGS7.
KEGG pathway shin02020
Class: Environmental Information Processing > Signal transduction

Two-component signal transduction systems enable bacteria to sense, respond, and adapt to changes in their environment or in their intracellular state. Each two-component system consists of a sensor protein-histidine kinase (HK) and a response regulator (RR). In the prototypical two-component pathway, the sensor HK phosphorylates its own conserved His residue in response to a signal(s) in the environment. Subsequently, the phosphoryl group of HK is transferred onto a specific Asp residue on the RR. The activated RR can then effect changes in cellular physiology, often by regulating gene expression. Two-component pathways thus often enable cells to sense and respond to stimuli by inducing changes in transcription.
